Pentose phosphate pathway in Neisseria meningitidis serogroup B (strain MC58)
Subsystem of Path2Models BMID000000140712, a genome-scale metabolic model of Neisseria meningitidis serogroup B (strain MC58). It holds 20 reactions and 31 genes.
The model assigns no subsystems; reactions are grouped by the KEGG pathway of their KEGG reaction, so a group may be only a fragment of its pathway. Arrows are two-way because the pipeline did not curate directions.

- D-fructofuranose 1,6-bisphosphate(4-) ⇌ D-glyceraldehyde 3-phosphate + glycerone phosphate in the intracellular. D-fructose-1,6-bisphosphate D-glyceraldehyde-3-phosphate-lyase (glycerone-phosphate-forming) (EC 4.1.2.13), encoded by NMB1869 or MetaCyc_GHGG_1925_MONOMER. KEGG R01068, R01070.
- pyruvate + D-glyceraldehyde 3-phosphate ⇌ 2-dehydro-3-deoxy-6-phosphonato-D-gluconate(3-) in the intracellular. 2-dehydro-3-deoxy-D-gluconate-6-phosphate D-glyceraldehyde-3-phosphate-lyase (EC 4.1.2.-, 4.1.2.14), encoded by NMB1394 or MetaCyc_GHGG_1432_MONOMER. KEGG R05605.
- H2O + 2-dehydro-3-deoxy-6-phosphonato-D-gluconate(3-) ⇌ 6-phosphonatooxy-D-gluconate in the intracellular. 6-Phospho-D-gluconate hydro-lyase(2-dehydro-3-deoxy-6-phospho-D-gluconate-forming) (EC 4.2.1.12), encoded by NMB1393 or MetaCyc_GHGG_1431_MONOMER. KEGG R02036.
- CO(2) + D-ribulose 5-phosphate(2-) + NADPH ⇌ 6-phosphonatooxy-D-gluconate + NADP(+) in the intracellular. 6-phospho-D-gluconate:NADP+ 2-oxidoreductase (decarboxylating) (EC 1.1.1.-, 1.1.1.44), encoded by NMB0015 or MetaCyc_GHGG_16_MONOMER. KEGG R01528.
- H2O + 6-O-phosphono-D-glucono-1,5-lactone ⇌ H(+) + 6-phosphonatooxy-D-gluconate in the intracellular. 6-Phospho-D-glucono-1,5-lactone lactonohydrolase (EC 3.1.1.31), encoded by NMB1391 or MetaCyc_GHGG_1429_MONOMER. KEGG R02035.
- H(+) + 6-phosphonatooxy-D-gluconate + ADP ⇌ ATP + D-gluconate in the intracellular. ATP:D-Gluconate 6-phosphotransferase (EC 2.7.1.12), encoded by NMB2028 or MetaCyc_GHGG_2090_MONOMER. KEGG R01737.
- H2O + D-glucono-1,5-lactone ⇌ H(+) + D-gluconate in the intracellular. D-Glucono-1,5-lactone lactonohydrolase (EC 3.1.1.17), no gene assigned. KEGG R01519.
- H(+) + 6-O-phosphono-D-glucono-1,5-lactone + NADPH ⇌ NADP(+) + beta-D-glucose 6-phosphate(2-) in the intracellular. D-glucose-6-phosphate:NADP+ 1-oxidoreductase (EC 1.1.1.49), encoded by NMB1392 or MetaCyc_GHGG_1430_MONOMER. KEGG R00835, R02736.
- alpha-D-glucose 6-phosphate(2-) ⇌ beta-D-glucose 6-phosphate(2-) in the intracellular. alpha-D-Glucose 6-phosphate ketol-isomerase (EC 5.1.3.15, 5.3.1.9), encoded by NMB0334 or NMB1388. KEGG R02739.
- sedoheptulose 7-phosphate(2-) + D-glyceraldehyde 3-phosphate ⇌ D-xylulose 5-phosphate(2-) + D-ribose 5-phosphate in the intracellular. Sedoheptulose-7-phosphate:D-glyceraldehyde-3-phosphate glycolaldehyde transferase (EC 2.2.1.1), encoded by NMB1457 or MetaCyc_GHGG_1497_MONOMER. KEGG R01641.
- H(+) + AMP + 5-phosphoribosyl diphosphate ⇌ ATP + D-ribose 5-phosphate in the intracellular. ATP:D-ribose-5-phosphate diphosphotransferase (EC 2.7.6.1), encoded by NMB0875 or MetaCyc_GHGG_911_MONOMER. KEGG R01049.
- D-ribulose 5-phosphate(2-) ⇌ D-ribose 5-phosphate in the intracellular. D-ribose-5-phosphate aldose-ketose-isomerase (EC 5.3.1.20, 5.3.1.6), encoded by NMB1511 or MetaCyc_GHGG_1551_MONOMER. KEGG R01056.
- alpha-D-ribose 1-phosphate(2-) ⇌ D-ribose 5-phosphate in the intracellular. D-Ribose 1,5-phosphomutase (EC 5.4.2.2, 5.4.2.7), encoded by NMB0790. KEGG R01057.
- D-xylulose 5-phosphate(2-) ⇌ D-ribulose 5-phosphate(2-) in the intracellular. D-Ribulose-5-phosphate 3-epimerase (EC 5.1.3.1), encoded by NMB1244 or MetaCyc_GHGG_1281_MONOMER. KEGG R01529.
- D-xylulose 5-phosphate(2-) + D-erythrose 4-phosphate(2-) ⇌ D-glyceraldehyde 3-phosphate + beta-D-fructofuranose 6-phosphate(2-) in the intracellular. D-Fructose 6-phosphate:D-glyceraldehyde-3-phosphate glycolaldehyde transferase (EC 2.2.1.1), encoded by NMB1457 or MetaCyc_GHGG_1497_MONOMER. KEGG R01067, R01830.
- D-erythrose 4-phosphate(2-) + beta-D-fructofuranose 6-phosphate(2-) ⇌ sedoheptulose 7-phosphate(2-) + D-glyceraldehyde 3-phosphate in the intracellular. sedoheptulose-7-phosphate:D-glyceraldehyde-3-phosphate glyceronetransferase (EC 2.2.1.2), encoded by NMB0351 or MetaCyc_GHGG_372_MONOMER. KEGG R01827, R08575.
- H2O + D-fructofuranose 1,6-bisphosphate(4-) ⇌ beta-D-fructofuranose 6-phosphate(2-) + phosphate in the intracellular. D-Fructose-1,6-bisphosphate 1-phosphohydrolase (EC 3.1.3.11), encoded by NMB1060 or MetaCyc_GHGG_1097_MONOMER. KEGG R00762, R04780.
- beta-D-fructofuranose 6-phosphate(2-) ⇌ alpha-D-glucose 6-phosphate(2-) in the intracellular. alpha-D-Glucose 6-phosphate ketol-isomerase (EC 5.3.1.9), encoded by NMB0334 or NMB1388 or MetaCyc_GHGG_355_MONOMER or MetaCyc_GHGG_1426_MONOMER. KEGG R02740.
- H(+) + D-fructofuranose 1,6-bisphosphate(4-) + ADP ⇌ ATP + beta-D-fructofuranose 6-phosphate(2-) in the intracellular. ATP:D-fructose-6-phosphate 1-phosphotransferase (EC 2.7.1.11), encoded by NMB1060. KEGG R00756, R04779.
- H(+) + AMP + D-fructofuranose 1,6-bisphosphate(4-) ⇌ ADP + beta-D-fructofuranose 6-phosphate(2-) in the intracellular. ADP:D-fructose-6-phosphate 1-phosphotransferase (EC 2.7.1.146), encoded by NMB1060. KEGG R05805, R09084.

Genes: NMB1869, MetaCyc_GHGG_1925_MONOMER, NMB1060, MetaCyc_GHGG_1097_MONOMER, NMB0334, NMB1388, MetaCyc_GHGG_355_MONOMER, MetaCyc_GHGG_1426_MONOMER, NMB1394, MetaCyc_GHGG_1432_MONOMER, NMB0875, MetaCyc_GHGG_911_MONOMER, NMB1457, MetaCyc_GHGG_1497_MONOMER, NMB1511, MetaCyc_GHGG_1551_MONOMER, NMB1244, MetaCyc_GHGG_1281_MONOMER, NMB0015, MetaCyc_GHGG_16_MONOMER, NMB1391, MetaCyc_GHGG_1429_MONOMER, NMB1392, MetaCyc_GHGG_1430_MONOMER, NMB1393, MetaCyc_GHGG_1431_MONOMER, NMB2028, MetaCyc_GHGG_2090_MONOMER, NMB0351, MetaCyc_GHGG_372_MONOMER, NMB0790